One subsystem of Path2Models BMID000000141323, a genome-scale metabolic model of Streptococcus pasteurianus (strain ATCC 43144 / JCM 5346 / CDC 1723-81): 1 reaction.
The model assigns no subsystems; reactions are grouped by the KEGG pathway of their KEGG reaction, so a group may be only a fragment of its pathway. Arrows are two-way because the pipeline did not curate directions.

reaction | equation | compartment | EC | gene rule | PMID
(S)-3-hydroxyacyl-CoA:NAD+ oxidoreductase | H(+) + NADH(2-) + 3-oxoadipyl-CoA(5-) <-> 3-hydroxyadipyl-CoA + NAD(+) | intracellular | 1.1.1.157, 1.1.1.35 | - | -

Subsystem: Caprolactam degradation